BP (cumbof/muODE): L-ornithine biosynthesis I
Organism: an organism or community that the file does not name
4 reactions and 5 genes.

1. N2-Acetyl-L-ornithine:2-oxoglutarate aminotransferase, EC 2.6.1.11
   2-Oxoglutarate + N-Acetylornithine <-> L-Glutamate + 2-Acetamido-5-oxopentanoate  (cytosol)
   Genes: ABXX02000003_1_362

2. Acetyl-CoA:L-glutamate N-acetyltransferase, EC 2.3.1.1
   L-Glutamate + Acetyl-CoA -> H+ + CoA + N-Acetyl-L-glutamate  (cytosol)
   Genes: ABXX02000003_1_358 or ABXX02000003_1_364

3. ATP:N-acetyl-L-glutamate 5-phosphotransferase, EC 2.7.2.8
   ATP + N-Acetyl-L-glutamate <-> ADP + n-acetylglutamyl-phosphate  (cytosol)
   Genes: ABXX02000003_1_363

4. N-acetyl-L-glutamate-5-semialdehyde:NADP+ 5-oxidoreductase (phosphrylating), EC 1.2.1.38
   Phosphate + NADP + 2-Acetamido-5-oxopentanoate <-> H+ + NADPH + n-acetylglutamyl-phosphate  (cytosol)
   Genes: ABXX02000003_1_365

Genes: ABXX02000003_1_358, ABXX02000003_1_364, ABXX02000003_1_362, ABXX02000003_1_363, ABXX02000003_1_365